One subsystem of pl2_transposed_filled_constrained (YahyaFarooqi/AntiGEM), a genome-scale metabolic model of Bacillus subtilis subsp. subtilis str. 168: 3 reactions and 10 genes.
The model file names no subsystems; reactions are grouped by the subsystem or pathway that their identifiers have in BiGG, VMH, KEGG or MetaCyc, so a group may be only a fragment of its pathway.

1. Cytochrome c reductase  menaquinol 7 3 protons
   2 Ferricytochrome c C42H50FeN8O6S2 [cytosol] + H+ [cytosol] + Menaquinol 7 [cytosol] => 2 Ferrocytochrome c C42H50FeN8O6S2 [cytosol] + 3 H+ [extracellular space] + Menaquinone 7 [cytosol]
   Genes: qcrA and qcrB and qcrC

2. Cytochrome c oxidase  He   2, EC 1.9.3.1
   2 Ferrocytochrome c C42H50FeN8O6S2 [cytosol] + 6 H+ [cytosol] + 0.5 O2 [cytosol] => 2 Ferricytochrome c C42H50FeN8O6S2 [cytosol] + H2O [cytosol] + 4 H+ [extracellular space]
   Genes: ctaC and ctaD and ctaE and ctaF

3. NADH dehydrogenase  Menaquinone 7  no proton
   H+ + Menaquinone 7 + NADH => Menaquinol 7 + NAD+  (cytosol)
   Genes: yutJ or ndh or yumB

Subsystem: Membrane bioenergetics